One subsystem of Peptostreptococcus_stomatis_DSM_17678 (opencobra/cobratoolbox), a genome-scale metabolic model of Peptostreptococcus stomatis DSM 17678: 63 reactions and 25 genes.

1. deoxycytidine kinase
   ATP + Deoxycytidine <-> H+ + ADP + dCMP  (cytosol)

2. cytidylate kinase (dCMP), EC 2.7.4.13, 2.7.4.14, 2.7.4.25
   ATP + dCMP <-> ADP + dCDP  (cytosol)
   Genes: g.2602.peg.1285

3. adenylate kinase (dCTP)
   AMP + dCTP <-> ADP + dCDP  (cytosol)
   Genes: 596315.3.peg.1803

4. nucleoside-diphosphate kinase (ATP:dCDP), EC 2.7.4.6
   ATP + dCDP <-> ADP + dCTP  (cytosol)

5. dCTP deaminase, EC 3.5.4.13
   H2O + H+ + dCTP -> Ammonium + dUTP  (cytosol)
   Genes: g.2602.peg.192

6. adenylate kinase (dUTP)
   AMP + dUTP <-> ADP + dUDP  (cytosol)
   Genes: 596315.3.peg.1803

7. Nucleoside-diphosphate kinase (ATP:dUDP), EC 2.7.4.6
   ATP + dUDP <-> ADP + dUTP  (cytosol)

8. ATP:dUMP phosphotransferase
   ATP + dUMP <-> ADP + dUDP  (cytosol)
   Genes: g.2602.peg.397 or g.2602.peg.463

9. adenylate kinase, EC 2.7.4.3
   ATP + AMP <-> 2 ADP  (cytosol)
   Genes: 596315.3.peg.1803

10. adenylate kinase (Inorganic triphosphate), EC 2.7.4.3
   AMP + triphosphate(5-) <-> ADP + Diphosphate  (cytosol)
   Genes: g.2602.peg.965

11. adentylate kinase (GTP), EC 2.7.4.10, 2.7.4.4
   AMP + GTP <-> ADP + GDP  (cytosol)
   Genes: 596315.3.peg.1803

12. ADPribose diphosphatase, EC 3.6.1.13
   H2O + ADPribose -> 2 H+ + AMP + alpha-D-Ribose 5-phosphate  (cytosol)
   Genes: g.2602.peg.938

13. adenylosuccinate synthase, EC 6.3.4.4
   GTP + L-aspartate(1-) + IMP -> 2 H+ + phosphate + GDP + N6-(1,2-Dicarboxyethyl)-AMP  (cytosol)
   Genes: 596315.3.peg.1661

14. 3',5'-bisphosphate nucleotidase, EC 3.1.3.7, 3.1.3.97
   H2O + adenosine 3',5'-bismonophosphate(4-) -> phosphate + AMP  (cytosol)
   Genes: unknown gene

15. ATPcytidine 5-phosphotransferase, EC 2.7.1.213, 2.7.1.48
   ATP + Cytidine -> H+ + ADP + CMP  (cytosol)
   Genes: g.2602.peg.265

16. cytidine kinase (GTP), EC 2.7.1.213, 2.7.1.48
   GTP + Cytidine -> H+ + GDP + CMP  (cytosol)
   Genes: g.2602.peg.265

17. cytidylate kinase (CMP), EC 2.7.4.14, 2.7.4.25
   ATP + CMP <-> ADP + CDP  (cytosol)
   Genes: g.2602.peg.1285

18. adenylate kinase (CTP)
   AMP + CTP <-> ADP + CDP  (cytosol)
   Genes: 596315.3.peg.1803

19. nucleoside-diphosphate kinase (ATP:CDP), EC 2.7.4.6
   ATP + CDP <-> ADP + CTP  (cytosol)

20. dCTP deaminase, EC 3.5.4.13
   H2O + H+ + CTP -> Ammonium + UTP  (cytosol)
   Genes: g.2602.peg.192

21. CTP synthase (NH3), EC 6.3.4.2
   Ammonium + ATP + UTP -> 2 H+ + ADP + phosphate + CTP  (cytosol)
   Genes: g.2602.peg.480

22. ribonucleoside-triphosphate reductase (CTP), EC 1.17.4.2
   CTP + Reduced thioredoxin -> H2O + dCTP + Oxidized thioredoxin  (cytosol)
   Genes: g.2602.peg.1147

23. UTPcytidine 5-phosphotransferase
   UTP + Cytidine -> H+ + UDP + CMP  (cytosol)
   Genes: g.2602.peg.265

24. nucleoside-diphosphate kinase (ATP:UDP), EC 2.7.4.6
   ATP + UDP <-> ADP + UTP  (cytosol)

25. ribonucleoside-triphosphate reductase (UTP), EC 1.17.4.2
   Reduced thioredoxin + UTP -> H2O + dUTP + Oxidized thioredoxin  (cytosol)
   Genes: g.2602.peg.1147

26. Uridine triphosphate:AMP phosphotransferase
   AMP + UTP <-> ADP + UDP  (cytosol)
   Genes: 596315.3.peg.1803

27. ribonucleoside-diphosphate reductase (CDP), EC 1.17.4.1
   CDP + Reduced thioredoxin -> H2O + dCDP + Oxidized thioredoxin  (cytosol)
   Genes: g.2602.peg.625 and unknown gene and g.2602.peg.880

28. deoxyguanylate kinase (dGMP:ATP), EC 2.7.4.12, 2.7.4.13, 2.7.4.8
   ATP + dGMP <-> ADP + dGDP  (cytosol)
   Genes: g.2602.peg.463 or g.2602.peg.463

29. adenylate kinase (dGTP)
   AMP + dGTP <-> ADP + dGDP  (cytosol)
   Genes: 596315.3.peg.1803

30. Nucleoside-diphosphate kinase (ATP:dGDP), EC 2.7.4.6
   ATP + dGDP <-> ADP + dGTP  (cytosol)

31. deoxyuridine phosphorylase, EC 2.4.2.1, 2.4.2.2, 2.4.2.3
   phosphate + Deoxyuridine <-> 2-Deoxy-D-ribose 1-phosphate + uracil  (cytosol)
   Genes: (g.2602.peg.270 or g.2602.peg.1434) or g.2602.peg.722

32. IMP dehydrogenase, EC 1.1.1.205
   H2O + NAD+ + IMP -> H+ + NADH + Xanthosine 5'-phosphate  (cytosol)
   Genes: 596315.3.peg.130 or 596315.3.peg.1359

33. GMP synthase, EC 6.3.5.2
   H2O + ATP + L-glutamine + Xanthosine 5'-phosphate -> 2 H+ + L-glutamate(1-) + AMP + Diphosphate + GMP  (cytosol)
   Genes: 596315.3.peg.699

34. guanylate kinase (GMP:ATP), EC 2.7.4.8
   ATP + GMP <-> ADP + GDP  (cytosol)
   Genes: g.2602.peg.463 or g.2602.peg.463

35. guanylate kinase (GMPdATP), EC 2.7.4.8
   dATP + GMP <-> GDP + dADP  (cytosol)
   Genes: g.2602.peg.463

36. adenylate kinase (dATP)
   AMP + dATP <-> ADP + dADP  (cytosol)
   Genes: 596315.3.peg.1803

37. Nucleoside-diphosphate kinase (ATP:dADP), EC 2.7.4.6
   ATP + dADP <-> ADP + dATP  (cytosol)

38. ATP:AMP phosphotransferase Purine metabolism EC:2.7.4.11
   ATP + dAMP(2-) <-> ADP + dADP  (cytosol)
   Genes: g.2602.peg.965

39. 5'-nucleotidase (GMP), EC 3.1.3.5
   H2O + GMP -> phosphate + Guanosine  (cytosol)

40. 5'-nucleotidase (XMP), EC 3.1.3.5
   H2O + Xanthosine 5'-phosphate -> phosphate + xanthosine  (cytosol)

41. purine-nucleoside phosphorylase (Xanthosine), EC 2.4.2.-, 2.4.2.1
   phosphate + xanthosine <-> Xanthine + alpha-D-Ribose 1-phosphate  (cytosol)
   Genes: g.2602.peg.1434 or g.2602.peg.270

42. purine-nucleoside phosphorylase (Adenosine), EC 2.4.2.1
   phosphate + Adenosine <-> Adenine + alpha-D-Ribose 1-phosphate  (cytosol)
   Genes: g.2602.peg.1434 or g.2602.peg.270

43. adenine deaminase, EC 3.5.4.2
   H2O + H+ + Adenine -> Ammonium + Hypoxanthine  (cytosol)
   Genes: g.2602.peg.15

44. nucleoside-diphosphate kinase (ATP:GDP), EC 2.7.4.6
   ATP + GDP <-> ADP + GTP  (cytosol)

45. 5'-nucleotidase (dAMP), EC 3.1.3.5, 3.1.3.89
   H2O + dAMP(2-) -> phosphate + 2-deoxyadenosine  (cytosol)

46. Deoxyadenosine deaminase, EC 3.5.4.4
   H2O + H+ + 2-deoxyadenosine -> Ammonium + Deoxyinosine  (cytosol)
   Genes: g.2602.peg.781

47. 5'-nucleotidase (AMP), EC 3.1.3.5
   H2O + AMP -> phosphate + Adenosine  (cytosol)

48. adenosine kinase, EC 2.7.1.20, 2.7.1.74
   ATP + Adenosine -> H+ + ADP + AMP  (cytosol)
   Genes: g.2602.peg.437

49. 5'-nucleotidase (dGMP), EC 3.1.3.5, 3.1.3.89
   H2O + dGMP -> phosphate + Deoxyguanosine  (cytosol)

50. ribonucleoside-diphosphate reductase (ADP), EC 1.17.4.1
   ADP + Reduced thioredoxin -> H2O + dADP + Oxidized thioredoxin  (cytosol)
   Genes: g.2602.peg.625 and g.2602.peg.880 and unknown gene

51. ribonucleoside-diphosphate reductase (GDP), EC 1.17.4.1
   GDP + Reduced thioredoxin -> H2O + dGDP + Oxidized thioredoxin  (cytosol)
   Genes: g.2602.peg.625 and unknown gene and g.2602.peg.880

52. ribonucleoside-diphosphate reductase (UDP), EC 1.17.4.1
   Reduced thioredoxin + UDP -> H2O + dUDP + Oxidized thioredoxin  (cytosol)
   Genes: g.2602.peg.880 and unknown gene and g.2602.peg.625

53. ribonucleoside-triphosphate reductase (ATP), EC 1.17.4.2
   ATP + Reduced thioredoxin -> H2O + dATP + Oxidized thioredoxin  (cytosol)
   Genes: g.2602.peg.1147

54. ribonucleoside-triphosphate reductase (GTP), EC 1.17.4.2
   GTP + Reduced thioredoxin -> H2O + dGTP + Oxidized thioredoxin  (cytosol)
   Genes: g.2602.peg.1147

55. thymidine kinase (ATP:thymidine), EC 2.7.1.145, 2.7.1.21
   ATP + Thymidine -> H+ + ADP + dTMP  (cytosol)

56. dTMP kinase, EC 2.7.4.12, 2.7.4.13, 2.7.4.9
   ATP + dTMP -> ADP + dTDP  (cytosol)
   Genes: g.2602.peg.1037

57. adenylate kinase (dTTP)
   AMP + dTTP <-> ADP + dTDP  (cytosol)
   Genes: 596315.3.peg.1803

58. nucleoside-diphosphate kinase (ATP:dTDP), EC 2.7.4.6
   ATP + dTDP <-> ADP + dTTP  (cytosol)

59. Nucleoside triphosphate pyrophosphorylase (dttp), EC 3.6.1.19, 3.6.1.9
   H2O + dTTP -> H+ + Diphosphate + dTMP  (cytosol)

60. thymidylate synthase, EC 2.1.1.45
   dUMP + 5,10-Methylenetetrahydrofolate -> 7,8-Dihydrofolate + dTMP  (cytosol)
   Genes: g.2602.peg.1796

61. UMP kinase, EC 2.7.4.14, 2.7.4.22, 2.7.4.4
   ATP + UMP <-> ADP + UDP  (cytosol)
   Genes: 596315.3.peg.249

62. ITPcytidine 5-phosphotransferase
   Cytidine + ITP(3-) -> H+ + CMP + IDP(3-)  (cytosol)
   Genes: g.2602.peg.1285

63. nucleoside-diphosphate kinase (ATP:IDP), EC 2.7.4.6
   ATP + IDP(3-) <-> ADP + ITP(3-)  (cytosol)

Genes: g.2602.peg.15, 596315.3.peg.1803, g.2602.peg.965, g.2602.peg.437, g.2602.peg.938, 596315.3.peg.1661, g.2602.peg.480, g.2602.peg.265, g.2602.peg.1285, g.2602.peg.781, g.2602.peg.192, g.2602.peg.463, g.2602.peg.1037, g.2602.peg.270, g.2602.peg.1434, g.2602.peg.722, 596315.3.peg.699, 596315.3.peg.130, 596315.3.peg.1359, g.2602.peg.625, g.2602.peg.880, g.2602.peg.1147, g.2602.peg.1796, 596315.3.peg.249, g.2602.peg.397

Subsystem: Nucleotide interconversion